One subsystem of Path2Models BMID000000140473, a genome-scale metabolic model of Alicycliphilus denitrificans (strain JCM 14587 / BC): 15 reactions and 16 genes.
The model assigns no subsystems; reactions are grouped by the KEGG pathway of their KEGG reaction, so a group may be only a fragment of its pathway. Arrows are two-way because the pipeline did not curate directions.

- H(+) + AMP + Holo-[carboxylase] <-> biotinyl-5'-AMP + Apo-[carboxylase] in the intracellular. Biotinyl-5'-AMP:apo-[carboxylase] ligase (AMP-forming) (EC 6.3.4.10, 6.3.4.11, 6.3.4.15, 6.3.4.9), encoded by Alide_4200. KEGG R05145.
- H(+) + ATP + biotin <-> diphosphate(3-) + biotinyl-5'-AMP in the intracellular. biotin:CoA ligase (AMP-forming) (EC 6.2.1.11, 6.3.4.10, 6.3.4.11, 6.3.4.15, 6.3.4.9), encoded by Alide_4200. KEGG R01074.
- 2 H2O + Holo-[carboxylase] <-> Biocytin + 2 a peptide in the intracellular. R04869 (EC 3.4.-.-), encoded by Alide_3131. KEGG R04869.
- H(+) + NADPH + 3-Ketoglutaryl-[acp] methyl ester <-> NADP(+) + 3-Hydroxyglutaryl-[acp] methyl ester in the intracellular. 3-hydroxyglutaryl-[acp]-methyl-ester:NADP+ oxidoreductase (EC 1.1.1.100), encoded by Alide_1161 or Alide_1814 or Alide_2937 or Alide_2952 or Alide_3184 or Alide_3302 or Alide_4196. KEGG R10116.
- H2O + Enoylglutaryl-[acp] methyl ester <-> 3-Hydroxyglutaryl-[acp] methyl ester in the intracellular. 3-hydroxyglutaryl-[acp]-methyl-ester hydro-lyase (EC 4.2.1.59), encoded by Alide_1475. KEGG R10117.
- H(+) + NADPH + Enoylglutaryl-[acp] methyl ester <-> NADP(+) + Glutaryl-[acp] methyl ester in the intracellular. glutaryl-[acp]-methyl-ester:NADP+ oxidoreductase (EC 1.3.1.10), encoded by Alide_2682. KEGG R10118.
- CO(2) + holo-[acyl-carrier protein] + 3-Ketopimeloyl-[acp] methyl ester <-> carboxyacetyl-[acyl-carrier protein] + Glutaryl-[acp] methyl ester in the intracellular. glutaryl-[acp]-methyl-ester:malonyl-[acyl-carrier protein] C-acyltransferase (decarboxylating) (EC 2.3.1.179, 2.3.1.41), encoded by Alide_0620 or Alide_3182. KEGG R10119.
- H(+) + S-adenosyl-L-homocysteine + Malonyl-[acp] methyl ester <-> S-adenosyl-L-methionine + carboxyacetyl-[acyl-carrier protein] in the intracellular. S-adenosyl-L-methionine:malonyl-CoA O-methyltransferase (EC 2.1.1.197), encoded by Alide_3489. KEGG R09543.
- 2 H(+) + dethiobiotin(1-) + 2 S-adenosyl-L-methionine + 2 e(-) + a sulfur acceptor <-> biotin + 2 5'-deoxyadenosine + 2 L-methionine zwitterion in the intracellular. dethiobiotin:sulfur sulfurtransferase (EC 2.8.1.6), encoded by Alide_2292. KEGG R01078.
- 8-amino-7-oxononanoic acid zwitterion + S-adenosyl-L-methionine <-> 7,8-diaminononanoate cation + S-adenosyl-4-methylthio-2-oxobutanoate in the intracellular. S-Adenosyl-L-methionine:8-amino-7-oxononanoate aminotransferase (EC 2.6.1.62), encoded by MetaCyc_GHGY_4428_MONOMER. KEGG R03231.
- 3 H(+) + dethiobiotin(1-) + ADP + phosphate <-> 7,8-diaminononanoate cation + CO(2) + ATP in the intracellular. 7,8-Diaminononanoate:carbon-dioxide cyclo-ligase (EC 6.3.3.3), encoded by MetaCyc_GHGY_4428_MONOMER. KEGG R03182.
- CO(2) + holo-[acyl-carrier protein] + 3-Ketoglutaryl-[acp] methyl ester <-> carboxyacetyl-[acyl-carrier protein] + Malonyl-[acp] methyl ester in the intracellular. malonyl-[acyl-carrier protein]-methyl-ester:malonyl-[acyl-carrier protein] C-acyltransferase (EC 2.3.1.179, 2.3.1.41), encoded by Alide_0620 or Alide_3182. KEGG R10115.
- H(+) + NADPH + 3-Ketopimeloyl-[acp] methyl ester <-> NADP(+) + 3-Hydroxypimeloyl-[acp] methyl ester in the intracellular. 3-hydroxypimeloyl-[acp]-methyl-ester:NADP+ oxidoreductase (EC 1.1.1.100), encoded by Alide_1161 or Alide_1814 or Alide_2937 or Alide_2952 or Alide_3184 or Alide_3302 or Alide_4196. KEGG R10120.
- H2O + Enoylpimeloyl-[acp] methyl ester <-> 3-Hydroxypimeloyl-[acp] methyl ester in the intracellular. 3-hydroxypimeloyl-[acp]-methyl-ester hydro-lyase (EC 4.2.1.59), encoded by Alide_1475. KEGG R10121.
- H(+) + NADPH + Enoylpimeloyl-[acp] methyl ester <-> Pimelyl-[acyl-carrier protein] methyl ester + NADP(+) in the intracellular. pimelyl-[acyl-carrier protein]-methyl-ester:NADP+ oxidoreductase (EC 1.3.1.10), encoded by Alide_2682. KEGG R10122.

Genes: Alide_4200, Alide_2292, Alide_3131, Alide_3489, Alide_1161, Alide_1814, Alide_2937, Alide_2952, Alide_3184, Alide_3302, Alide_4196, Alide_1475, Alide_2682, Alide_0620, Alide_3182, MetaCyc_GHGY_4428_MONOMER

Subsystem: Biotin metabolism